A KEGG organism pathway
Organism: Bacteroides thetaiotaomicron VPI-5482 (Prokaryotes > Bacteria > Bacteroidota > Bacteroides)
Derived from the reference map by orthology, which does not show that the pathway is active here.

## Reactions
Nitrite => Ammonia. Ammonia + 2 H2O + 6 Ferricytochrome c <=> Nitrite + 6 Ferrocytochrome c + 6 H+ (R05712, EC 1.7.2.2). Catalysed by nitrite reductase (cytochrome c-552): BT_1417; cytochrome c nitrite reductase small subunit: BT_1418.

The pathway described above: Nitrogen cycle - Bacteroides thetaiotaomicron VPI-5482
KEGG pathway bth01310
Class: Pathway map
